AGORA2 Escherichia coli KTE132: Galactose metabolism
Organism: Escherichia coli KTE132
13 reactions and 21 genes.

1. 2-dehydro-3-deoxy-6-phosphogalactonate aldolase, EC 4.1.2.21
   2-Dehydro-3-deoxy-D-galactonate 6-phosphate ⇌ Glyceraldehyde 3-phosphate + Pyruvate  (cytosol)
   Genes: A1YI_RS01385 or A1YI_RS04660

2. Tagatose-bisphosphate aldolase, EC 4.1.2.40
   D-Tagatose 1,6-biphosphate ⇌ Dihydroxyacetone phosphate + Glyceraldehyde 3-phosphate  (cytosol)
   Genes: A1YI_RS04260

3. galactose-6-phosphate isomerase, EC 5.3.1.26
   6-Phospho-D-galactose ⇌ D-Tagatose 6-phosphate  (cytosol)
   Genes: WP_000151748.1 or A1YI_RS21300

4. Galactitol-1-phosphate dehydrogenase, EC 1.1.1.251
   Galactitol 1-phosphate + Nicotinamide adenine dinucleotide ⇌ proton + Nicotinamide adenine dinucleotide - reduced + D-Tagatose 6-phosphate  (cytosol)
   Genes: (WP_000844219.1 or A1YI_RS10160) or (WP_000844219.1 or A1YI_RS10160)

5. galactonate dehydratase, EC 4.2.1.6
   D-Galactonate → 2-Dehydro-3-deoxy-D-galactonate + Water  (cytosol)
   Genes: A1YI_RS01390 or A1YI_RS01390

6. galactitol-1-phosphate:NAD+ oxidoreductase
   Galactitol 1-phosphate + Nicotinamide adenine dinucleotide ⇌ L-Tagatose 6-phosphate + Nicotinamide adenine dinucleotide - reduced  (cytosol)
   Genes: A1YI_RS10160 or WP_000844219.1

7. 3-Ketolactose galactohydrolase
   3-Ketolactose + Water ⇌ 3-Keto-beta-D-galactose + beta D-glucose  (cytosol)
   Genes: A1YI_RS19870 or WP_000177906.1

8. b-galactosidase, EC 3.2.1.23
   Water + Lactose → D-Galactose + D-glucose  (cytosol)
   Genes: (A1YI_RS19870 or WP_000177906.1) or (WP_000177906.1 or A1YI_RS19870)

9. Galactokinase, EC 2.7.1.6
   ATP + D-Galactose → ADP + D-galactopyranose 1-phosphate + proton  (cytosol)
   Genes: A1YI_RS18045 or WP_000053415.1

10. Galactose-1-Phosphate Uridylyltransferase, EC 2.7.7.10, 2.7.7.64
   D-galactopyranose 1-phosphate + proton + UTP ⇌ Diphosphate + UDP-D-galactose(2-)  (cytosol)
   Genes: A1YI_RS18040 or WP_000191497.1

11. UDPglucose 4-Epimerase, EC 5.1.3.2
   UDPglucose ⇌ UDP-D-galactose(2-)  (cytosol)
   Genes: A1YI_RS10370 or WP_001265438.1 or A1YI_RS18035

12. UDPglucose-Hexose-1-Phosphate Uridylyltransferase, EC 2.7.7.12
   D-galactopyranose 1-phosphate + UDPglucose ⇌ D-Glucose 1-phosphate + UDP-D-galactose(2-)  (cytosol)

13. UTP-Glucose-1-Phosphate Uridylyltransferase, EC 2.7.7.9
   D-Glucose 1-phosphate + proton + UTP ⇌ Diphosphate + UDPglucose  (cytosol)
   Genes: A1YI_RS15430 or A1YI_RS10375 or WP_000718995.1 or WP_000183060.1

Genes: A1YI_RS01385, A1YI_RS04660, WP_000151748.1, A1YI_RS21300, A1YI_RS01390, A1YI_RS18045, WP_000053415.1, A1YI_RS18040, WP_000191497.1, A1YI_RS15430, A1YI_RS10375, WP_000718995.1, WP_000183060.1, WP_000844219.1, A1YI_RS10160, A1YI_RS19870, WP_000177906.1, A1YI_RS04260, A1YI_RS10370, WP_001265438.1, A1YI_RS18035